# Metabolic pathways - Rhodothermus marinus SG0.5JP17-172 (part 5 of 7)
KEGG pathway rmg01100
Organism: Rhodothermus marinus SG0.5JP17-172 (Prokaryotes > Bacteria > Rhodothermota > Rhodothermus)
The steps and any description are KEGG's general ones. This genome's genes are matched to them by orthology.

## Further reactions
- Phenylacetyl-CoA <=> 2-(1,2-Epoxy-1,2-dihydrophenyl)acetyl-CoA. Phenylacetyl-CoA + Oxygen + NADPH + H+ <=> 2-(1,2-Epoxy-1,2-dihydrophenyl)acetyl-CoA + H2O + NADP+ (R09838, EC 1.14.13.149). Catalysed by ring-1,2-phenylacetyl-CoA epoxidase subunit PaaA: Rhom172_1250; ring-1,2-phenylacetyl-CoA epoxidase subunit PaaB: Rhom172_1249; ring-1,2-phenylacetyl-CoA epoxidase subunit PaaC: Rhom172_1248; ring-1,2-phenylacetyl-CoA epoxidase subunit PaaD: Rhom172_1247.
- 2-(1,2-Epoxy-1,2-dihydrophenyl)acetyl-CoA <=> 2-Oxepin-2(3H)-ylideneacetyl-CoA (R09837, EC 5.3.3.18). Catalysed by 2-(1,2-epoxy-1,2-dihydrophenyl)acetyl-CoA isomerase: Rhom172_0670, Rhom172_1241.
- 2-Oxepin-2(3H)-ylideneacetyl-CoA <=> 3-Oxo-5,6-dehydrosuberyl-CoA semialdehyde. 2-Oxepin-2(3H)-ylideneacetyl-CoA + H2O <=> 3-Oxo-5,6-dehydrosuberyl-CoA semialdehyde (R09836, EC 3.3.2.12). Catalysed by oxepin-CoA hydrolase / 3-oxo-5,6-dehydrosuberyl-CoA semialdehyde dehydrogenase: Rhom172_1236.
- 3-Oxo-5,6-dehydrosuberyl-CoA semialdehyde <=> 3-Oxo-5,6-dehydrosuberyl-CoA. 3-Oxo-5,6-dehydrosuberyl-CoA semialdehyde + NADP+ + H2O <=> 3-Oxo-5,6-dehydrosuberyl-CoA + NADPH + H+ (R09820, EC 1.2.1.91). Catalysed by oxepin-CoA hydrolase / 3-oxo-5,6-dehydrosuberyl-CoA semialdehyde dehydrogenase: Rhom172_1236.
- 3-Oxo-5,6-dehydrosuberyl-CoA <=> 5-Carboxy-2-pentenoyl-CoA. 3-Oxo-5,6-dehydrosuberyl-CoA + CoA <=> 5-Carboxy-2-pentenoyl-CoA + Acetyl-CoA (R09839, EC 2.3.1.223). Catalysed by 2-(1,2-epoxy-1,2-dihydrophenyl)acetyl-CoA isomerase: Rhom172_0670, Rhom172_1241.
- 5-Carboxy-2-pentenoyl-CoA <=> (3S)-3-Hydroxyadipyl-CoA. 5-Carboxy-2-pentenoyl-CoA + H2O <=> (3S)-3-Hydroxyadipyl-CoA (R06942, EC 4.2.1.17). Catalysed by 3-hydroxyacyl-CoA dehydrogenase / enoyl-CoA hydratase / 3-hydroxybutyryl-CoA epimerase: Rhom172_1527.
- (3S)-3-Hydroxyadipyl-CoA <=> 3-Oxoadipyl-CoA. (3S)-3-Hydroxyadipyl-CoA + NAD+ <=> 3-Oxoadipyl-CoA + NADH + H+ (R06941, EC 1.1.1.157, 1.1.1.35). Catalysed by 3-hydroxybutyryl-CoA dehydrogenase: Rhom172_1240, Rhom172_2129; 3-hydroxyacyl-CoA dehydrogenase / enoyl-CoA hydratase / 3-hydroxybutyryl-CoA epimerase: Rhom172_1527.
- 3-Oxoadipyl-CoA <=> Succinyl-CoA. Succinyl-CoA + Acetyl-CoA <=> CoA + 3-Oxoadipyl-CoA (R00829, EC 2.3.1.16). Catalysed by acetyl-CoA acyltransferase: Rhom172_1078.
- Oxaloacetate <=> L-Aspartate. L-Aspartate + 2-Oxoglutarate <=> Oxaloacetate + L-Glutamate (R00355, EC 2.6.1.1). Catalysed by aspartate aminotransferase: Rhom172_0240.
- Anthraniloyl-CoA <=> 2-Methylquinolin-4-ol. Anthraniloyl-CoA + 2 Malonyl-CoA <=> 2-Methylquinolin-4-ol + 3 CO2 + 3 CoA (R12049, EC 2.3.1.-). Catalysed by acyl carrier protein: Rhom172_2704.
- Indoleglycerol phosphate <=> Indole. Indoleglycerol phosphate <=> Indole + D-Glyceraldehyde 3-phosphate (R02340, EC 4.2.1.20). Catalysed by tryptophan synthase alpha chain: Rhom172_1825; tryptophan synthase beta chain: Rhom172_1826; tryptophan synthase beta chain: Rhom172_1337.
- Acetate <=> Acetyl-CoA. ATP + Acetate + CoA <=> AMP + Diphosphate + Acetyl-CoA (R00235, EC 6.2.1.1). Catalysed by acetyl-CoA synthetase: Rhom172_1487, Rhom172_1557.
- 5,10-Methylenetetrahydrofolate <=> 5-Methyltetrahydrofolate. 5-Methyltetrahydrofolate + NAD+ <=> 5,10-Methylenetetrahydrofolate + NADH + H+ (R07168, EC 1.5.1.54). Catalysed by methylenetetrahydrofolate reductase (NADH): Rhom172_0217.
- Thiamin monophosphate <=> Thiamine. Thiamin monophosphate + H2O <=> Thiamine + Orthophosphate (R02135, EC 3.1.3.1, 3.1.3.100). Catalysed by alkaline phosphatase: Rhom172_0522, Rhom172_1284; ribosome biogenesis GTPase / thiamine phosphate phosphatase: Rhom172_1084.
- 2-trans,6-trans-Farnesal <=> Farnesoic acid. 2-trans,6-trans-Farnesal + NAD+ + H2O <=> Farnesoic acid + NADH + H+ (R08146, EC 1.2.1.3). Catalysed by aldehyde dehydrogenase (NAD+): Rhom172_2061.
- Uracil <=> 5,6-Dihydrouracil. 5,6-Dihydrouracil + NAD+ <=> Uracil + NADH + H+ (R00977, EC 1.3.1.1). Catalysed by dihydropyrimidine dehydrogenase (NAD+) subunit PreT: Rhom172_2598.
- 3-Ureidopropionate <=> beta-Alanine. 3-Ureidopropionate + H2O <=> beta-Alanine + CO2 + Ammonia (R00905, EC 3.5.1.6). Catalysed by beta-ureidopropionase / N-carbamoyl-L-amino-acid hydrolase: Rhom172_0781.
- Thymine <=> (R)-5,6-Dihydrothymine. (R)-5,6-Dihydrothymine + NAD+ <=> Thymine + NADH + H+ (R11026, EC 1.3.1.1). Catalysed by dihydropyrimidine dehydrogenase (NAD+) subunit PreT: Rhom172_2598.
- (R)-3-Ureidoisobutyrate <=> (R)-3-Amino-2-methylpropanoate. (R)-3-Ureidoisobutyrate + H2O <=> (R)-3-Amino-2-methylpropanoate + CO2 + Ammonia (R04666, EC 3.5.1.6). Catalysed by beta-ureidopropionase / N-carbamoyl-L-amino-acid hydrolase: Rhom172_0781.
- Starch <=> Maltodextrin. Starch + n H2O <=> (n+1) Maltodextrin (R11261, EC 3.2.1.68). Catalysed by isoamylase: Rhom172_0980.
- (Gal)1 (GlcNAc)2 (S)1 <=> (Gal)1 (GlcNAc)1 (S)1. G13074 + H2O <=> G01391 + N-Acetyl-D-glucosamine (R07809, EC 3.2.1.52). Catalysed by hexosaminidase: Rhom172_2811.
- (Gal)1 (GlcNAc)2 (S)2 <=> (Gal)1 (GlcNAc)1 (S)1. G13073 + H2O <=> G01391 + N-Acetyl-D-glucosamine 6-sulfate (R07810, EC 3.2.1.52). Catalysed by hexosaminidase: Rhom172_2811.
- 7,8-Dihydroneopterin 3'-triphosphate <=> 6-Pyruvoyltetrahydropterin. 7,8-Dihydroneopterin 3'-triphosphate <=> 6-Pyruvoyltetrahydropterin + Triphosphate (R04286, EC 4.2.3.12). Catalysed by 6-pyruvoyltetrahydropterin/6-carboxytetrahydropterin synthase: Rhom172_0174, Rhom172_0302.
- Chorismate <=> 3-[(1-Carboxyvinyl)oxy]benzoate. Chorismate <=> 3-[(1-Carboxyvinyl)oxy]benzoate + H2O (R10666, EC 4.2.1.151). Catalysed by chorismate dehydratase: Rhom172_1846.
- N-Acetylornithine <=> L-Ornithine. N-Acetylornithine + H2O <=> Acetate + L-Ornithine (R00669, EC 3.5.1.16). Catalysed by acetylornithine deacetylase: Rhom172_0375, Rhom172_1181.
- LysW-gamma-L-alpha-aminoadipyl 6-phosphate <=> LysW-gamma-L-alpha-aminoadipate 6-semialdehyde. LysW-gamma-L-alpha-aminoadipyl 6-phosphate + NADPH + H+ <=> LysW-gamma-L-alpha-aminoadipate 6-semialdehyde + NADP+ + Orthophosphate (R09777, EC 1.2.1.103). Catalysed by [amino group carrier protein]-6-phospho-L-2-aminoadipate/5-phospho-L-glutamate reductase: Rhom172_1918.
- L-Tyrosine <=> 3-(4-Hydroxyphenyl)pyruvate. L-Tyrosine + 2-Oxoglutarate <=> 3-(4-Hydroxyphenyl)pyruvate + L-Glutamate (R00734, EC 2.6.1.1, 2.6.1.9). Catalysed by aspartate aminotransferase: Rhom172_0240; histidinol-phosphate aminotransferase: Rhom172_2216.
- Palmitoyl-CoA <=> 3-Dehydrosphinganine. Palmitoyl-CoA + L-Serine <=> 3-Dehydrosphinganine + CoA + CO2 (R01281, EC 2.3.1.50). Catalysed by serine palmitoyltransferase: Rhom172_0443.
- LysW-L-glutamyl 5-phosphate <=> LysW-L-glutamate 5-semialdehyde. LysW-L-glutamyl 5-phosphate + NADPH + H+ <=> LysW-L-glutamate 5-semialdehyde + NADP+ + Orthophosphate (R10931, EC 1.2.1.106). Catalysed by [amino group carrier protein]-6-phospho-L-2-aminoadipate/5-phospho-L-glutamate reductase: Rhom172_1918.
- L-Ribulose 5-phosphate <=> D-Xylulose 5-phosphate (R05850, EC 5.1.3.4). Catalysed by L-ribulose-5-phosphate 4-epimerase: Rhom172_0467.
- D-Galacturonate <=> D-Tagaturonate (R01983, EC 5.3.1.12). Catalysed by glucuronate isomerase: Rhom172_2302.
- (Z)-3-Ureidoacrylate peracid <=> (Z)-3-Peroxyaminoacrylate. (Z)-3-Ureidoacrylate peracid + H2O <=> (Z)-3-Peroxyaminoacrylate + Carbamate (R09947, EC 3.5.1.110). Catalysed by ureidoacrylate peracid hydrolase: Rhom172_2384.
- 3-Aminopropanal <=> beta-Alanine. 3-Aminopropanal + NAD+ + H2O <=> beta-Alanine + NADH + H+ (R00904, EC 1.2.1.3). Catalysed by aldehyde dehydrogenase (NAD+): Rhom172_2061.
- 8-Amino-7-(carboxyamino)nonanoate <=> Dethiobiotin. 8-Amino-7-(carboxyamino)nonanoate + ATP <=> Dethiobiotin + ADP + Orthophosphate (R12934, EC 6.3.3.3). Catalysed by dethiobiotin synthetase: Rhom172_0101.
- CDP-3,6-dideoxy-D-glucose <=> CDP-3,6-dideoxy-D-mannose (R04266, EC 5.1.3.10). Catalysed by CDP-paratose 2-epimerase: Rhom172_1666.
- 1D-myo-Inositol 3-phosphate <=> myo-Inositol. 1D-myo-Inositol 3-phosphate + H2O <=> myo-Inositol + Orthophosphate (R01187, EC 3.1.3.25). Catalysed by myo-inositol-1(or 4)-monophosphatase: Rhom172_0383.
- N4-Acetylaminobutanal <=> 4-Acetamidobutanoate. N4-Acetylaminobutanal + NAD+ + H2O <=> 4-Acetamidobutanoate + NADH + H+ (R05050, EC 1.2.1.3). Catalysed by aldehyde dehydrogenase (NAD+): Rhom172_2061.
- gamma-L-Glutamylputrescine <=> gamma-Glutamyl-gamma-aminobutyraldehyde. gamma-L-Glutamylputrescine + H2O + Oxygen <=> gamma-Glutamyl-gamma-aminobutyraldehyde + Ammonia + Hydrogen peroxide (R07415, EC 1.4.3.-). Catalysed by gamma-glutamylputrescine oxidase: Rhom172_1478.
- Sulfate <=> Adenylyl sulfate. ATP + Sulfate <=> Diphosphate + Adenylyl sulfate (R00529, EC 2.7.7.4). Catalysed by sulfate adenylyltransferase: Rhom172_1811.
- 3'-Phosphoadenylyl sulfate <=> Sulfite. Thioredoxin + 3'-Phosphoadenylyl sulfate <=> Thioredoxin disulfide + Sulfite + Adenosine 3',5'-bisphosphate (R02021, EC 1.8.4.8). Catalysed by phosphoadenosine phosphosulfate reductase: Rhom172_2355.
- 1-Acyl-sn-glycerol 3-phosphate <=> Phosphatidate. Phosphatidate + CoA <=> 1-Acyl-sn-glycerol 3-phosphate + Acyl-CoA (R02241, EC 2.3.1.51). Catalysed by 1-acyl-sn-glycerol-3-phosphate acyltransferase: Rhom172_0564.
- Monodechloroaminopyrrolnitrin <=> Aminopyrrolnitrin. Monodechloroaminopyrrolnitrin + FADH2 + Cl- + Oxygen + H+ <=> Aminopyrrolnitrin + FAD + 2 H2O (R11106, EC 1.14.19.-). Catalysed by tetracycline 7-halogenase / FADH2 O2-dependent halogenase: Rhom172_0794.
- 1,6-Anhydro-N-acetyl-beta-muramate <=> N-Acetylmuramic acid 6-phosphate. ATP + 1,6-Anhydro-N-acetyl-beta-muramate + H2O <=> ADP + N-Acetylmuramic acid 6-phosphate (R12755, EC 2.7.1.170). Catalysed by anhydro-N-acetylmuramic acid kinase: Rhom172_0809.
- Prephenate <=> Phenylpyruvate. Prephenate <=> Phenylpyruvate + H2O + CO2 (R01373, EC 4.2.1.51). Catalysed by prephenate dehydratase: Rhom172_2248.
- Phenylpyruvate <=> L-Phenylalanine. L-Phenylalanine + 2-Oxoglutarate <=> Phenylpyruvate + L-Glutamate (R00694, EC 2.6.1.1, 2.6.1.9). Catalysed by aspartate aminotransferase: Rhom172_0240; histidinol-phosphate aminotransferase: Rhom172_2216.
- Prephenate <=> 3-(4-Hydroxyphenyl)pyruvate. Prephenate + NAD+ <=> 3-(4-Hydroxyphenyl)pyruvate + CO2 + NADH + H+ (R01728, EC 1.3.1.12). Catalysed by prephenate dehydrogenase: Rhom172_1759.
- Succinate semialdehyde <=> Succinate. Succinate semialdehyde + NAD+ + H2O <=> Succinate + NADH + H+ (R00713, EC 1.2.1.16). Catalysed by succinate-semialdehyde dehydrogenase / glutarate-semialdehyde dehydrogenase: Rhom172_0856.
- Succinate semialdehyde <=> Succinate. Succinate semialdehyde + NADP+ + H2O <=> Succinate + NADPH + H+ (R00714, EC 1.2.1.16, 1.2.1.79). Catalysed by succinate-semialdehyde dehydrogenase / glutarate-semialdehyde dehydrogenase: Rhom172_0856.
- Pectin <=> Pectate. Pectin + n H2O <=> n Methanol + Pectate (R02362, EC 3.1.1.11). Catalysed by pectinesterase: Rhom172_2472.
- L-Arogenate <=> L-Phenylalanine. L-Arogenate <=> L-Phenylalanine + H2O + CO2 (R00691, EC 4.2.1.51). Catalysed by prephenate dehydratase: Rhom172_2248.
- Nitrite <=> Ammonia. Ammonia + 2 H2O + 6 Oxidized ferredoxin <=> Nitrite + 6 Reduced ferredoxin + 6 H+ (R00790, EC 1.7.7.1). Catalysed by ferredoxin-nitrite reductase: Rhom172_2354.
- Nitrite <=> Ammonia. Ammonia + 2 H2O + 6 Ferricytochrome c <=> Nitrite + 6 Ferrocytochrome c + 6 H+ (R05712, EC 1.7.2.2). Catalysed by cytochrome c nitrite reductase small subunit: Rhom172_0413.
- Starch <=> D-Glucose 1-phosphate. Starch + Orthophosphate <=> Amylose + D-Glucose 1-phosphate (R02111, EC 2.4.1.1). Catalysed by glycogen phosphorylase: Rhom172_1766; 4-alpha-glucanotransferase: Rhom172_1864.
- Hexadecanoic acid <=> Palmitoyl-CoA. ATP + Hexadecanoic acid + CoA <=> AMP + Palmitoyl-CoA + Diphosphate (R01280, EC 6.2.1.3). Catalysed by long-chain-fatty-acid---CoA ligase: Rhom172_1076, Rhom172_2255.
- Ubiquinone + NADH + H+ => Ubiquinol + NAD+. Ubiquinone + NADH + H+ + 4 H+ <=> Ubiquinol + NAD+ + 4 H+ (R11945, EC 7.1.1.2). Catalysed by NADH-quinone oxidoreductase subunit A: Rhom172_0722; NADH-quinone oxidoreductase subunit B: Rhom172_0721; NADH-quinone oxidoreductase subunit C: Rhom172_0720; NADH-quinone oxidoreductase subunit D: Rhom172_0719; NADH-quinone oxidoreductase subunit E: Rhom172_0718; NADH-quinone oxidoreductase subunit F: Rhom172_0714; NADH-quinone oxidoreductase subunit G: Rhom172_0712; NADH-quinone oxidoreductase subunit H: Rhom172_0816; NADH-quinone oxidoreductase subunit I: Rhom172_2646; NADH-quinone oxidoreductase subunit J: Rhom172_1289; NADH-quinone oxidoreductase subunit K: Rhom172_1290; NADH-quinone oxidoreductase subunit L: Rhom172_1291; NADH-quinone oxidoreductase subunit M: Rhom172_1292; NADH-quinone oxidoreductase subunit N: Rhom172_1295.
- D-Ribose 5-phosphate <=> 5-Phospho-alpha-D-ribose 1-diphosphate. ATP + D-Ribose 5-phosphate <=> AMP + 5-Phospho-alpha-D-ribose 1-diphosphate (R01049, EC 2.7.6.1). Catalysed by ribose-phosphate pyrophosphokinase: Rhom172_2415.
- Plastoquinol + Oxidized plastocyanin => Plastoquinone + Reduced plastocyanin. Plastoquinol + 2 Oxidized plastocyanin + 2 H+ <=> Plastoquinone + 2 Reduced plastocyanin + 4 H+ (R03817, EC 7.1.1.6). Catalysed by cytochrome b6-f complex iron-sulfur subunit: Rhom172_0053.
- 2-Oxoadipate <=> Glutaryl-CoA. 2-Oxoadipate + CoA + NAD+ <=> Glutaryl-CoA + CO2 + NADH + H+ (R01933, EC 1.2.1.-). Catalysed by dihydrolipoyl dehydrogenase: Rhom172_0892.
- Malonyl-[acyl-carrier protein] + Hexadecanoyl-[acp] <=> 3-Oxostearoyl-[acp]. Hexadecanoyl-[acp] + Malonyl-[acyl-carrier protein] <=> 3-Oxostearoyl-[acp] + Acyl-carrier protein + CO2 (R07762, EC 2.3.1.179). Catalysed by 3-oxoacyl-[acyl-carrier-protein] synthase II: Rhom172_2559, Rhom172_2705.
- 3-Oxostearoyl-[acp] <=> (3R)-3-Hydroxyoctadecanoyl-[acyl-carrier protein]. 3-Oxostearoyl-[acp] + NADPH + H+ <=> (3R)-3-Hydroxyoctadecanoyl-[acyl-carrier protein] + NADP+ (R07763, EC 1.1.1.100). Catalysed by 3-oxoacyl-[acyl-carrier protein] reductase: Rhom172_0735, Rhom172_2066, Rhom172_2450, Rhom172_2626, Rhom172_2815.
- (2E)-Octadecenoyl-[acp] <=> Octadecanoyl-[acyl-carrier protein]. (2E)-Octadecenoyl-[acp] + NADH + H+ <=> Octadecanoyl-[acyl-carrier protein] + NAD+ (R07765, EC 1.3.1.9). Catalysed by enoyl-[acyl-carrier protein] reductase I: Rhom172_0384.
- Retinol <=> Retinal. Retinol + NAD+ <=> Retinal + NADH + H+ (R02124, EC 1.1.1.1). Catalysed by alcohol dehydrogenase, propanol-preferring: Rhom172_0119.
- CoA <=> Acyl-carrier protein. CoA + Apo-[acyl-carrier protein] <=> Adenosine 3',5'-bisphosphate + Acyl-carrier protein (R01625, EC 2.7.8.-). Catalysed by 4'-phosphopantetheinyl transferase: Rhom172_1945.
- Acetoacetyl-CoA <=> (S)-3-Hydroxybutanoyl-CoA. (S)-3-Hydroxybutanoyl-CoA + NADP+ <=> Acetoacetyl-CoA + NADPH + H+ (R01976, EC 1.1.1.157). Catalysed by 3-hydroxybutyryl-CoA dehydrogenase: Rhom172_1240, Rhom172_2129.
- (S)-3-Hydroxybutanoyl-CoA <=> (R)-3-Hydroxybutanoyl-CoA (R03276, EC 5.1.2.3). Catalysed by 3-hydroxyacyl-CoA dehydrogenase / enoyl-CoA hydratase / 3-hydroxybutyryl-CoA epimerase: Rhom172_1527.
- Propanoyl-CoA <=> 2-Methylacetoacetyl-CoA. Propanoyl-CoA + Acetyl-CoA <=> CoA + 2-Methylacetoacetyl-CoA (R00927, EC 2.3.1.16). Catalysed by acetyl-CoA acyltransferase: Rhom172_1078.
- L-Glutamate <=> L-Glutamine. L-Glutamine + H2O <=> L-Glutamate + Ammonia (R00256, EC 3.5.1.2, 6.3.5.5). Catalysed by carbamoyl-phosphate synthase large subunit: Rhom172_0863; carbamoyl-phosphate synthase small subunit: Rhom172_0862; phosphoribosylformylglycinamidine synthase subunit PurQ / glutaminase: Rhom172_2306.
- 2-Oxoglutarate <=> L-Glutamate. 2 L-Glutamate + NADP+ <=> L-Glutamine + 2-Oxoglutarate + NADPH + H+ (R00114, EC 1.4.1.13). Catalysed by glutamate synthase (NADPH) large chain: Rhom172_1304; glutamate synthase (NADPH) small chain: Rhom172_1305.
- L-Glutamate <=> (S)-1-Pyrroline-5-carboxylate. (S)-1-Pyrroline-5-carboxylate + NAD+ + 2 H2O <=> L-Glutamate + NADH + H+ (R00707, EC 1.2.1.88). Catalysed by 1-pyrroline-5-carboxylate dehydrogenase: Rhom172_1275.
- 2-Oxoglutarate <=> L-Glutamate. L-Glutamate + NAD+ + H2O <=> 2-Oxoglutarate + Ammonia + NADH + H+ (R00243, EC 1.4.1.3). Catalysed by glutamate dehydrogenase (NAD(P)+): Rhom172_0743.
- (4R)-4-Hydroxy-2-oxoglutarate <=> L-erythro-4-Hydroxyglutamate. L-erythro-4-Hydroxyglutamate + 2-Oxoglutarate <=> (4R)-4-Hydroxy-2-oxoglutarate + L-Glutamate (R05052, EC 2.6.1.1). Catalysed by aspartate aminotransferase: Rhom172_0240.
- L-erythro-4-Hydroxyglutamate <=> L-1-Pyrroline-3-hydroxy-5-carboxylate. L-1-Pyrroline-3-hydroxy-5-carboxylate + NAD+ + 2 H2O <=> L-erythro-4-Hydroxyglutamate + NADH + H+ (R04444, EC 1.2.1.88). Catalysed by 1-pyrroline-5-carboxylate dehydrogenase: Rhom172_1275.
- L-erythro-4-Hydroxyglutamate <=> L-1-Pyrroline-3-hydroxy-5-carboxylate. L-1-Pyrroline-3-hydroxy-5-carboxylate + NADP+ + 2 H2O <=> L-erythro-4-Hydroxyglutamate + NADPH + H+ (R04445, EC 1.2.1.88). Catalysed by 1-pyrroline-5-carboxylate dehydrogenase: Rhom172_1275.
- L-erythro-4-Hydroxyglutamate <=> L-4-Hydroxyglutamate semialdehyde. L-erythro-4-Hydroxyglutamate + NADH + H+ <=> L-4-Hydroxyglutamate semialdehyde + NAD+ + H2O (R05051, EC 1.2.1.88). Catalysed by 1-pyrroline-5-carboxylate dehydrogenase: Rhom172_1275.
- Hydroxypyruvate <=> 2-Hydroxy-3-oxopropanoate (R01394, EC 5.3.1.22). Catalysed by hydroxypyruvate isomerase: Rhom172_0421.
- Glycine <=> L-2-Amino-3-oxobutanoic acid. Acetyl-CoA + Glycine <=> CoA + L-2-Amino-3-oxobutanoic acid (R00371, EC 2.3.1.29). Catalysed by glycine C-acetyltransferase: Rhom172_2184.
- Glycine <=> L-Threonine. L-Threonine <=> Glycine + Acetaldehyde (R00751, EC 4.1.2.48). Catalysed by threonine aldolase: Rhom172_1696.
- L-Threonine <=> L-2-Amino-3-oxobutanoic acid. L-Threonine + NAD+ <=> L-2-Amino-3-oxobutanoic acid + NADH + H+ (R01465, EC 1.1.1.103). Catalysed by threonine 3-dehydrogenase: Rhom172_2185.
- L-Aspartate <=> D-Aspartate (R00491, EC 5.1.1.13). Catalysed by aspartate racemase: Rhom172_2417.
- (S)-Lactate <=> Acetate. (S)-Lactate + Oxygen <=> Acetate + CO2 + H2O (R00319, EC 1.13.12.4). Catalysed by lactate 2-monooxygenase: Rhom172_1523.
- Acetate <=> Acetyl adenylate. ATP + Acetate <=> Diphosphate + Acetyl adenylate (R00316, EC 6.2.1.1). Catalysed by acetyl-CoA synthetase: Rhom172_1487, Rhom172_1557.
- Acetyl adenylate <=> Acetyl-CoA. Acetyl adenylate + CoA <=> AMP + Acetyl-CoA (R00236, EC 6.2.1.1). Catalysed by acetyl-CoA synthetase: Rhom172_1487, Rhom172_1557.
- Acetaldehyde <=> Acetate. Acetaldehyde + NAD+ + H2O <=> Acetate + NADH + H+ (R00710, EC 1.2.1.3). Catalysed by aldehyde dehydrogenase (NAD+): Rhom172_2061.
- alpha-D-Ribose 1,2-cyclic phosphate 5-phosphate <=> D-Ribose 1,5-bisphosphate. alpha-D-Ribose 1,2-cyclic phosphate 5-phosphate + H2O <=> D-Ribose 1,5-bisphosphate (R10205, EC 3.1.4.55). Catalysed by phosphoribosyl 1,2-cyclic phosphate phosphodiesterase: Rhom172_0188.
- Acetyl phosphate <=> Acetate. Acetyl phosphate + H2O <=> Acetate + Orthophosphate (R00317, EC 3.6.1.7). Catalysed by acylphosphatase: Rhom172_1768.
- Pyruvate <=> (S)-Lactate. (S)-Lactate + NAD+ <=> Pyruvate + NADH + H+ (R00703, EC 1.1.1.27). Catalysed by L-lactate dehydrogenase: Rhom172_0130.
- L-Cysteate <=> 3-Sulfopyruvate. L-Cysteate + 2-Oxoglutarate <=> 3-Sulfopyruvate + L-Glutamate (R02433, EC 2.6.1.1). Catalysed by aspartate aminotransferase: Rhom172_0240.
- D-Alanine <=> D-Alanyl-D-alanine. ATP + 2 D-Alanine <=> ADP + Orthophosphate + D-Alanyl-D-alanine (R01150, EC 6.3.2.4). Catalysed by D-alanine-D-alanine ligase: Rhom172_0133, Rhom172_1868.
- Pyruvate <=> Mercaptopyruvate. Mercaptopyruvate + Thioredoxin <=> Hydrogen sulfide + Pyruvate + Thioredoxin disulfide (R03105, EC 2.8.1.2). Catalysed by thiosulfate/3-mercaptopyruvate sulfurtransferase: Rhom172_0170, Rhom172_1115, Rhom172_1883.
- 3-Sulfinylpyruvate <=> 3-Sulfino-L-alanine. 3-Sulfino-L-alanine + 2-Oxoglutarate <=> 3-Sulfinylpyruvate + L-Glutamate (R02619, EC 2.6.1.1). Catalysed by aspartate aminotransferase: Rhom172_0240.
- L-Cysteine + [Enzyme]-cysteine <=> [Enzyme]-S-sulfanylcysteine. [Enzyme]-cysteine + L-Cysteine <=> [Enzyme]-S-sulfanylcysteine + L-Alanine (R07460, EC 2.8.1.7). Catalysed by cysteine desulfurase: Rhom172_1259, Rhom172_2166.
- Mercaptopyruvate <=> L-Cysteine. L-Cysteine + 2-Oxoglutarate <=> Mercaptopyruvate + Glutamate (R00896, EC 2.6.1.1). Catalysed by aspartate aminotransferase: Rhom172_0240.
- Phosphoenolpyruvate <=> Pyruvate. Nucleoside triphosphate + Pyruvate <=> NDP + Phosphoenolpyruvate (R02320, EC 2.7.1.40). Catalysed by pyruvate kinase: Rhom172_2049.
- Oxaloacetate <=> L-Aspartate. L-Aspartate + H2O + Oxygen <=> Oxaloacetate + Ammonia + Hydrogen peroxide (R00357, EC 1.4.3.16). Catalysed by L-aspartate oxidase: Rhom172_1349.
- Glyoxylate <=> Glycolate. Glycolate + NAD+ <=> Glyoxylate + NADH + H+ (R00717, EC 1.1.1.26). Catalysed by glyoxylate reductase: Rhom172_2151.
- 2-Oxoglutarate <=> Succinyl-CoA. 2-Oxoglutarate + CoA + NAD+ <=> Succinyl-CoA + CO2 + NADH + H+ (R08549, EC 1.2.1.105). Catalysed by dihydrolipoyl dehydrogenase: Rhom172_0892; multifunctional 2-oxoglutarate metabolism enzyme: Rhom172_2369.
- D-Glutamate <=> D-Glutamine. D-Glutamine + H2O <=> D-Glutamate + Ammonia (R01579, EC 3.5.1.2). Catalysed by phosphoribosylformylglycinamidine synthase subunit PurQ / glutaminase: Rhom172_2306.
- 2-Hydroxy-2,4-pentadienoate <=> 2-Hydroxy-6-oxonona-2,4-diene-1,9-dioate. 2-Hydroxy-2,4-pentadienoate + Succinate <=> 2-Hydroxy-6-oxonona-2,4-diene-1,9-dioate + H2O (R02603, EC 3.7.1.14). Catalysed by 2-hydroxy-6-oxonona-2,4-dienedioate hydrolase: Rhom172_0377.
- 2-Hydroxy-6-oxoocta-2,4,7-trienoate <=> 3-Vinylcatechol. 3-Vinylcatechol + Oxygen <=> 2-Hydroxy-6-oxoocta-2,4,7-trienoate (R05404, EC 1.13.11.2). Catalysed by catechol 2,3-dioxygenase: Rhom172_2382.
- 2-Methylpropanoyl-CoA <=> 2-Methylprop-2-enoyl-CoA. 2-Methylpropanoyl-CoA + Acceptor <=> 2-Methylprop-2-enoyl-CoA + Reduced acceptor (R02661, EC 1.3.8.7). Catalysed by acyl-CoA dehydrogenase: Rhom172_0667.
- 2-Methylprop-2-enoyl-CoA <=> (S)-3-Hydroxyisobutyryl-CoA. 2-Methylprop-2-enoyl-CoA + H2O <=> (S)-3-Hydroxyisobutyryl-CoA (R04224, EC 4.2.1.17). Catalysed by 3-hydroxyacyl-CoA dehydrogenase / enoyl-CoA hydratase / 3-hydroxybutyryl-CoA epimerase: Rhom172_1527.
- (S)-Methylmalonate semialdehyde <=> Methylmalonate. (S)-Methylmalonate semialdehyde + NAD+ + H2O <=> Methylmalonate + NADH + H+ (R03869, EC 1.2.1.3). Catalysed by aldehyde dehydrogenase (NAD+): Rhom172_2061.
- D-Phenylalanine <=> Phenylpyruvate. D-Phenylalanine + H2O + Quinone <=> Phenylpyruvate + Ammonia + Hydroquinone (R01374, EC 1.4.5.1). Catalysed by D-amino-acid dehydrogenase: Rhom172_0497.
- 2-Phenylacetamide <=> Phenylacetic acid. 2-Phenylacetamide + H2O <=> Phenylacetic acid + Ammonia (R02540, EC 3.5.1.4). Catalysed by amidase: Rhom172_0669.
- Mandelonitrile <=> Prunasin. Prunasin + H2O <=> Mandelonitrile + D-Glucose (R02558, EC 3.2.1.21). Catalysed by beta-glucosidase: Rhom172_0540, Rhom172_1025, Rhom172_1026, Rhom172_2630.
- Prunasin <=> Amygdalin. Prunasin + D-Glucose <=> Amygdalin + H2O (R02985, EC 3.2.1.21). Catalysed by beta-glucosidase: Rhom172_0540, Rhom172_1025, Rhom172_1026, Rhom172_2630.
- Quercetin <=> Isoquercitrin. Isoquercitrin + H2O <=> Quercetin + beta-D-Glucose (R13065, EC 3.2.1.21). Catalysed by beta-glucosidase: Rhom172_0540, Rhom172_1025, Rhom172_1026, Rhom172_2630.
- Ferulate <=> Feruloyl-CoA. Ferulate + CoA + ATP <=> Feruloyl-CoA + Products of ATP breakdown (R05744, EC 6.2.1.34). Catalysed by trans-feruloyl-CoA synthase: Rhom172_2447.
- Itaconate <=> Itaconyl-CoA. ATP + Itaconate + CoA <=> ADP + Orthophosphate + Itaconyl-CoA (R02404, EC 6.2.1.5). Catalysed by succinyl-CoA synthetase alpha subunit: Rhom172_2508; succinyl-CoA synthetase beta subunit: Rhom172_1092.
- Glycerone phosphate <=> Methylglyoxal. Glycerone phosphate <=> Methylglyoxal + Orthophosphate (R01016, EC 4.2.3.3). Catalysed by methylglyoxal synthase: Rhom172_2667.
- D-Fructose 6-phosphate <=> D-Fructose 1,6-bisphosphate. Diphosphate + D-Fructose 6-phosphate <=> Orthophosphate + D-Fructose 1,6-bisphosphate (R00764, EC 2.7.1.90). Catalysed by ATP-dependent phosphofructokinase / diphosphate-dependent phosphofructokinase: Rhom172_0277.
- D-Ribulose 5-phosphate <=> D-Ribulose. ATP + D-Ribulose <=> ADP + D-Ribulose 5-phosphate (R01526, EC 2.7.1.16). Catalysed by L-ribulokinase: Rhom172_0466.
- GTP <=> Guanosine 3'-diphosphate 5'-triphosphate. ATP + GTP <=> AMP + Guanosine 3'-diphosphate 5'-triphosphate (R00429, EC 2.7.6.5). Catalysed by GTP diphosphokinase / guanosine-3',5'-bis(diphosphate) 3'-diphosphatase: Rhom172_2011.
- Guanosine 3'-diphosphate 5'-triphosphate <=> Guanosine 3',5'-bis(diphosphate). Guanosine 3'-diphosphate 5'-triphosphate + H2O <=> Guanosine 3',5'-bis(diphosphate) + Orthophosphate (R03409, EC 3.6.1.11, 3.6.1.40). Catalysed by exopolyphosphatase / guanosine-5'-triphosphate,3'-diphosphate pyrophosphatase: Rhom172_1288, Rhom172_2324.
- Guanosine 3',5'-bis(diphosphate) <=> GDP. Guanosine 3',5'-bis(diphosphate) + H2O <=> GDP + Diphosphate (R00336, EC 3.1.7.2). Catalysed by GTP diphosphokinase / guanosine-3',5'-bis(diphosphate) 3'-diphosphatase: Rhom172_2011.
- GDP <=> GTP. GTP + Pyruvate <=> GDP + Phosphoenolpyruvate (R00430, EC 2.7.1.40). Catalysed by pyruvate kinase: Rhom172_2049.
- Guanine <=> GMP. GMP + Diphosphate <=> Guanine + 5-Phospho-alpha-D-ribose 1-diphosphate (R01229, EC 2.4.2.8). Catalysed by hypoxanthine phosphoribosyltransferase: Rhom172_1900.
- Xanthine <=> Xanthosine 5'-phosphate. Xanthosine 5'-phosphate + Diphosphate <=> Xanthine + 5-Phospho-alpha-D-ribose 1-diphosphate (R02142, EC 2.4.2.8). Catalysed by hypoxanthine phosphoribosyltransferase: Rhom172_1900.
- Xanthosine 5'-phosphate <=> Xanthosine. Xanthosine 5'-phosphate + H2O <=> Xanthosine + Orthophosphate (R02719, EC 3.1.3.5). Catalysed by 5'/3'-nucleotidase: Rhom172_0910.
- Xanthosine <=> Xanthine. Xanthosine + Orthophosphate <=> Xanthine + alpha-D-Ribose 1-phosphate (R02297, EC 2.4.2.1). Catalysed by purine-nucleoside phosphorylase: Rhom172_0708, Rhom172_2219.
- dGTP <=> dGMP. dGTP + H2O <=> dGMP + Diphosphate (R01855, EC 3.6.1.-). Catalysed by XTP/dITP diphosphohydrolase: Rhom172_2367.
- Deoxyguanosine <=> dGMP. dGMP + H2O <=> Deoxyguanosine + Orthophosphate (R01968, EC 3.1.3.5). Catalysed by 5'/3'-nucleotidase: Rhom172_0910.
- Deoxyguanosine <=> Guanine. Deoxyguanosine + Orthophosphate <=> Guanine + 2-Deoxy-D-ribose 1-phosphate (R01969, EC 2.4.2.1). Catalysed by purine-nucleoside phosphorylase: Rhom172_0708, Rhom172_2219.
- Dihydrofolate <=> Folate. Dihydrofolate + NAD+ <=> Folate + NADH + H+ (R02235, EC 1.5.1.3). Catalysed by dihydrofolate reductase: Rhom172_0333.
- Folate <=> Tetrahydrofolate. Tetrahydrofolate + 2 NAD+ <=> Folate + 2 NADH + 2 H+ (R00937, EC 1.5.1.3). Catalysed by dihydrofolate reductase: Rhom172_0333.
- Folinic acid <=> 5,10-Methenyltetrahydrofolate. ATP + Folinic acid + H+ <=> ADP + Orthophosphate + 5,10-Methenyltetrahydrofolate (R02301, EC 6.3.3.2). Catalysed by 5-formyltetrahydrofolate cyclo-ligase: Rhom172_1853.
- Tetrahydrofolate <=> 10-Formyltetrahydrofolate. L-Methionyl-tRNA + 10-Formyltetrahydrofolate <=> Tetrahydrofolate + N-Formylmethionyl-tRNA (R03940, EC 2.1.2.9). Catalysed by methionyl-tRNA formyltransferase: Rhom172_2560.
- Tetrahydrofolate <=> 5,10-Methenyltetrahydrofolate. 5'-Phosphoribosylglycinamide + 5,10-Methenyltetrahydrofolate + H2O <=> 5'-Phosphoribosyl-N-formylglycinamide + Tetrahydrofolate (R04326, EC 2.1.2.2). Catalysed by phosphoribosylglycinamide formyltransferase 1: Rhom172_0993.
- Folate <=> Tetrahydrofolate. Tetrahydrofolate + 2 NADP+ <=> Folate + 2 NADPH + 2 H+ (R00940, EC 1.5.1.3). Catalysed by dihydrofolate reductase: Rhom172_0333.
- Dihydrofolate <=> Folate. Dihydrofolate + NADP+ <=> Folate + NADPH + H+ (R02236, EC 1.5.1.3). Catalysed by dihydrofolate reductase: Rhom172_0333.
- L-Methionine <=> Methanethiol. O-Acetyl-L-homoserine + Methanethiol <=> L-Methionine + Acetate (R00651, EC 2.5.1.49). Catalysed by O-acetylhomoserine (thiol)-lyase: Rhom172_1937, Rhom172_2337.
- Thiosulfate <=> Sulfite. Thiosulfate + Cyanide ion <=> Sulfite + Thiocyanate (R01931, EC 2.8.1.1). Catalysed by thiosulfate/3-mercaptopyruvate sulfurtransferase: Rhom172_0170, Rhom172_1115, Rhom172_1883; thiosulfate sulfurtransferase: Rhom172_0245, Rhom172_0246.
- Adenylyl sulfate <=> P1,P4-Bis(5'-adenosyl)tetraphosphate. Adenylyl sulfate + ATP <=> Sulfate + P1,P4-Bis(5'-adenosyl)tetraphosphate (R01618, EC 2.7.7.53). Catalysed by ATP adenylyltransferase: Rhom172_0933.
- Adenosine <=> Adenine. Adenosine + Orthophosphate <=> Adenine + alpha-D-Ribose 1-phosphate (R01561, EC 2.4.2.1). Catalysed by purine-nucleoside phosphorylase: Rhom172_0708, Rhom172_2219; purine-nucleoside/S-methyl-5'-thioadenosine phosphorylase / adenosine deaminase: Rhom172_0148.
- AMP <=> Adenine. AMP + Diphosphate <=> Adenine + 5-Phospho-alpha-D-ribose 1-diphosphate (R00190, EC 2.4.2.7). Catalysed by adenine phosphoribosyltransferase: Rhom172_2069.
- P1,P4-Bis(5'-adenosyl)tetraphosphate <=> ADP. ADP + ATP <=> Orthophosphate + P1,P4-Bis(5'-adenosyl)tetraphosphate (R00126, EC 2.7.7.53). Catalysed by ATP adenylyltransferase: Rhom172_0933.
- dATP <=> dADP. dATP + Pyruvate <=> dADP + Phosphoenolpyruvate (R01138, EC 2.7.1.40). Catalysed by pyruvate kinase: Rhom172_2049.
- dADP <=> dAMP. ATP + dAMP <=> ADP + dADP (R01547, EC 2.7.4.3). Catalysed by adenylate kinase: Rhom172_1277.
